EMBL GEMs Paludibacter jiangxiensis NM7: Aromatic Compound degradation
Organism: Paludibacter jiangxiensis NM7
3 reactions and 1 gene.
The model file names no subsystems; reactions are grouped by the subsystem or pathway that their identifiers have in BiGG, VMH, KEGG or MetaCyc, so a group may be only a fragment of its pathway.

reaction | equation | compartment | EC | gene rule | PMID
Benzoylsuccinyl-CoA thiolase | CoA + 4 H+ + O-Succinylbenzoyl-CoA <=> Succinyl-CoA + Benzoyl-CoA | cytosol | - | - | -
Succinyl:benzoate CoA transferase | 4 H+ + Succinyl-CoA + Benzoate <=> Succinate + Benzoyl-CoA | cytosol | - | WP_068701100.1 | -
Succinyl:4-hydroxybenzoate CoA transferase | 4-Hydroxybenzoate + Succinyl-CoA <=> Succinate + 4 hydroxybenoyl CoA | cytosol | - | WP_068701100.1 | -